Threonine and Lysine Metabolism in an organism or community that the file does not name
Subsystem of Bdivergens1802A (maureencarey/paradigm), a genome-scale metabolic model of an organism or community that the file does not name. It holds 3 reactions.
The model file names no subsystems; reactions are grouped by the subsystem or pathway that their identifiers have in BiGG, VMH, KEGG or MetaCyc, so a group may be only a fragment of its pathway.

reaction | equation | compartment | EC | gene rule | PMID
AASAD1: L aminoadipate semialdehyde dehydrogenase  NADPH | L 2 Aminoadipate + ATP + H+ + NADPH → L 2 Aminoadipate 6 semialdehyde + AMP + NADP+ + Diphosphate | cytosol | 1.2.1.95 | - | -
SACCD1: Saccharopine dehydrogenase  NADP  L glutamate forming | L 2 Aminoadipate 6 semialdehyde + L-Glutamate + H+ + NADPH → H2O + NADP+ + L Saccharopine | cytosol | 1.5.1.10, 1.5.1.9 | - | -
SACCD2: Saccharopine dehydrogenase  NAD  L lysine forming | H2O + NAD+ + L Saccharopine ⇌ 2-Oxoglutarate + H+ + L-Lysine + NADH | cytosol | 1.5.1.7 | - | -